gamma-hexachlorocyclohexane degradation in an organism or community that the file does not name
Subsystem of Pelethosoma_sp944332155_corn_gapFilled_adapted (ParkinsonLab/Chicken_microbiome), a genome-scale metabolic model of an organism or community that the file does not name. It holds 3 reactions and 1 gene.

reaction | equation | compartment | EC | gene rule | PMID
3-oxoadipate:NAD+ oxidoreductase | H+ + NADH + Maleylacetate => NAD + 3-Oxoadipate | cytosol | 1.3.1.32 | k141_42_3164_1737 | -
3-oxoadipate:NADP+ oxidoreductase | H+ + NADPH + Maleylacetate => NADP + 3-Oxoadipate | cytosol | 1.3.1.32 | k141_42_3164_1737 | -
maleylacetate reductase | H+ + NADH + 5-Methylmaleylacetate => NAD + 2-Methyl-3-oxoadipate | cytosol | 1.3.1.32 | k141_42_3164_1737 | -